flavin biosynthesis II (archaea) in Methanosphaera stadtmanae DSM 3091
Subsystem of Generated by homology with MetaCyc database (JunGeng/Microbiota-D3), a genome-scale metabolic model of Methanosphaera stadtmanae DSM 3091. It holds 7 reactions and 7 genes.

1. FAD synthetase;FMN adenylyltransferase, EC 2.7.7.2
   ATP + FMN + H+ → FAD + diphosphate  (system)
   Genes: MSP_RS01970 [WP_011405991.1]

2. 3,4-dihydroxy-2-butanone-4-phosphate synthase;3,4-dihydroxy-2-butanone 4-phosphate synthase;3,4 dihydroxy-2-butanone-4-phosphate synthase, EC 4.1.99.12
   D-ribulose 5-phosphate → 1-deoxy-L-glycero-tetrulose 4-phosphate + formate + H+  (system)
   Genes: ribB [WP_011405791.1]

3. 6,7-dimethyl-8-ribityllumazine synthase, EC 2.5.1.78
   5-amino-6-(D-ribitylamino)uracil + 1-deoxy-L-glycero-tetrulose 4-phosphate → 6,7-dimethyl-8-(1-D-ribityl)lumazine + H+ + phosphate + 2 H2O  (system)
   Genes: WP_048059776.1

4. riboflavine synthetase;riboflavin synthase;riboflaving synthase, EC 2.5.1.9
   2 6,7-dimethyl-8-(1-D-ribityl)lumazine + H+ → 5-amino-6-(D-ribitylamino)uracil + riboflavin  (system)
   Genes: ribC [WP_011406815.1]

5. GTP cyclohydrolase, EC 3.5.4.29
   GTP + 3 H2O → 2-amino-5-formylamino-6-(5-phospho-D-ribosylamino)pyrimidin-4(3H)-one + 2 H+ + 2 phosphate  (system)
   Genes: MSP_RS06980 [WP_011406974.1]

6. 2-amino-5-formylamino-6-ribosylaminopyrimidin-4(3H)-one 5'-monophosphate deformylase, EC 3.5.1.102
   2-amino-5-formylamino-6-(5-phospho-D-ribosylamino)pyrimidin-4(3H)-one + H2O → 2,5-diamino-6-(5-phospho-D-ribosylamino)pyrimidin-4(3H)-one + formate + H+  (system)
   Genes: arfB [WP_011406757.1]

7. 2,5-diamino-6-(ribosylamino)-4-(3H)-pyrimidinone 5'-phosphate reductase;pyrimidine nucleotide reductase, EC 1.1.1.302
   2,5-diamino-6-(5-phospho-D-ribosylamino)pyrimidin-4(3H)-one + NADH + H+ → 2,5-diamino-6-(5-phospho-D-ribitylamino)pyrimidin-4(3H)-one + NAD+  (system)
   Genes: MSP_RS05875 [WP_011406765.1]
   Evidence: PMID 11889103